One subsystem of SRR9221997.asm1 (Gibbons-Lab/2021_microbiome_course_data), a genome-scale metabolic model of an organism or community that the file does not name: 4 reactions and 4 genes.
The model file names no subsystems; reactions are grouped by the subsystem or pathway that their identifiers have in BiGG, VMH, KEGG or MetaCyc, so a group may be only a fragment of its pathway.

1. Malic enzyme (NADP), EC 1.1.1.40
   L-Malate + NADP+ -> CO2 + NADPH + Pyruvate  (cytosol)
   Genes: k141_187_8

2. Inorganic diphosphatase, EC 3.6.1.1
   H2O + Diphosphate -> H+ + 2 Phosphate  (cytosol)
   Genes: k141_183_41 or k141_47_11

3. Inorganic triphosphatase, EC 3.6.1.25
   H2O + Inorganic triphosphate -> H+ + Phosphate + Diphosphate  (cytosol)
   Genes: k141_47_11

4. Phosphoenolpyruvate carboxykinase, EC 4.1.1.49
   ATP + Oxaloacetate -> ADP + CO2 + Phosphoenolpyruvate  (cytosol)
   Genes: k141_42_80

Genes: k141_187_8, k141_183_41, k141_47_11, k141_42_80

Subsystem: Anaplerotic Reactions